TCA cycle V (2-oxoglutarate synthase) in an organism or community that the file does not name
Subsystem of output_orthofinder_from_HS (PaulineGHG/aucomana), a genome-scale metabolic model of an organism or community that the file does not name. It holds 8 reactions and 15 genes.

1. fumarate hydratase (FUMHYDR-RXN)
   (S)-malate <=> H2O + fumarate  (cytosol)
   Genes: (EC042_1779) or (EC042_4487) or (EC042_1780)

2. fumarate reductase, iron-sulfur protein (RXN-14971)
   an electron-transfer quinone + succinate <=> an electron-transfer quinol + fumarate  (cytosol)
   Genes: (EC042_4629) or (EC042_4630) or (EC042_0742)

3. malate/L-lactate dehydrogenase (MALATE-DEH-RXN)
   (S)-malate + NAD+ <=> oxaloacetate + NADH + H+  (cytosol)
   Genes: (EC042_1612) or (EC042_3521) or (EC042_0891)

4. citrate (Si)-synthase (CITSYN-RXN)
   acetyl-CoA + H2O + oxaloacetate => citrate + coenzyme A + H+  (cytosol)
   Genes: EC042_0737

5. aconitate hydratase 1 (ACONITATEDEHYDR-RXN)
   citrate <=> cis-aconitate + H2O  (cytosol)
   Genes: (EC042_0117) or (EC042_1401)

6. cis-aconitate hydratase (ACONITATEHYDR-RXN)
   cis-aconitate + H2O <=> D-threo-isocitrate  (cytosol)
   Genes: (EC042_0117) or (EC042_1401)

7. isocitrate dehydrogenase, NADP-dependent (ISOCITDEH-RXN)
   D-threo-isocitrate + NADP+ <=> 2-oxoglutarate + CO2 + NADPH  (cytosol)
   Genes: EC042_1207

8. succinate-CoA ligase (SUCCCOASYN-RXN)
   succinate + coenzyme A + ATP <=> succinyl-CoA + ADP + phosphate  (cytosol)
   Genes: (EC042_0746) or (EC042_0745)

Genes: EC042_0117, EC042_1401, EC042_0737, EC042_1779, EC042_4487, EC042_1780, EC042_1207, EC042_1612, EC042_3521, EC042_0891, EC042_4629, EC042_4630, EC042_0742, EC042_0746, EC042_0745